# Microbial metabolism in diverse environments - Leisingera sp. M523 (part 1 of 2)
KEGG pathway leim01120
Organism: Leisingera sp. M523 (Prokaryotes > Bacteria > Alphaproteobacteria > Leisingera)
Derived from the reference map by orthology, which does not show that the pathway is active here.
Class: Pathway map

[Ethylmalonyl pathway (module M00373, complete in this genome)]
1) Acetyl-CoA <=> Acetoacetyl-CoA. 2 Acetyl-CoA <=> CoA + Acetoacetyl-CoA (R00238, EC 2.3.1.16, 2.3.1.9). Catalysed by acetyl-CoA C-acetyltransferase: K3557_10005, K3557_14425, K3557_17915, K3557_19750; acetyl-CoA acyltransferase: K3557_00410.
2) Acetoacetyl-CoA <=> (R)-3-Hydroxybutanoyl-CoA. (R)-3-Hydroxybutanoyl-CoA + NADP+ <=> Acetoacetyl-CoA + NADPH + H+ (R01977, EC 1.1.1.36). Catalysed by acetoacetyl-CoA reductase: phbB (K3557_14430).
3) (R)-3-Hydroxybutanoyl-CoA <=> Crotonoyl-CoA. (R)-3-Hydroxybutanoyl-CoA <=> Crotonoyl-CoA + H2O (R03027, EC 4.2.1.55). Catalysed by 3-hydroxybutyryl-CoA dehydratase: K3557_04045.
4) Crotonoyl-CoA <=> (2S)-Ethylmalonyl-CoA. (2S)-Ethylmalonyl-CoA + NADP+ <=> Crotonoyl-CoA + CO2 + NADPH + H+ (R09291, EC 1.3.1.85). Catalysed by crotonyl-CoA carboxylase/reductase: ccrA (K3557_14140).
5) (2S)-Ethylmalonyl-CoA <=> (2R)-Ethylmalonyl-CoA (R09979, EC 5.1.99.1). Catalysed by methylmalonyl-CoA/ethylmalonyl-CoA epimerase: mce (K3557_04360).
6) (2R)-Ethylmalonyl-CoA <=> (2S)-Methylsuccinyl-CoA (R09292, EC 5.4.99.63). Catalysed by ethylmalonyl-CoA mutase: K3557_14155.
7) (2S)-Methylsuccinyl-CoA <=> 2-Methylfumaryl-CoA. (2S)-Methylsuccinyl-CoA + Electron-transferring flavoprotein <=> 2-Methylfumaryl-CoA + Reduced electron-transferring flavoprotein (R09293, EC 1.3.8.12). Catalysed by (2S)-methylsuccinyl-CoA dehydrogenase: K3557_16980.
8) 2-Methylfumaryl-CoA <=> L-erythro-3-Methylmalyl-CoA. L-erythro-3-Methylmalyl-CoA <=> 2-Methylfumaryl-CoA + H2O (R05076, EC 4.2.1.148). Catalysed by 2-methylfumaryl-CoA hydratase: K3557_14260.
9) L-erythro-3-Methylmalyl-CoA <=> Propanoyl-CoA + Glyoxylate. Propanoyl-CoA + Glyoxylate <=> L-erythro-3-Methylmalyl-CoA (R00934, EC 4.1.3.24). Catalysed by malyl-CoA/(S)-citramalyl-CoA lyase: K3557_01895.
10) Glyoxylate <=> L-Malyl-CoA. L-Malyl-CoA <=> Acetyl-CoA + Glyoxylate (R00473, EC 4.1.3.24). Catalysed by malyl-CoA/(S)-citramalyl-CoA lyase: K3557_01895.
11) L-Malyl-CoA <=> (S)-Malate. L-Malyl-CoA + H2O <=> (S)-Malate + CoA (R10612, EC 3.1.2.30). Catalysed by (3S)-malyl-CoA thioesterase: K3557_14275.
12) From the product of step 9: Propanoyl-CoA <=> (S)-Methylmalonyl-CoA. ATP + Propanoyl-CoA + HCO3- <=> ADP + Orthophosphate + (S)-Methylmalonyl-CoA (R01859, EC 6.4.1.3). Catalysed by propionyl-CoA carboxylase alpha subunit: K3557_05490; propionyl-CoA carboxylase beta subunit: K3557_05450.
13) (S)-Methylmalonyl-CoA <=> (R)-Methylmalonyl-CoA. (R)-Methylmalonyl-CoA <=> (S)-Methylmalonyl-CoA (R02765, EC 5.1.99.1). Catalysed by methylmalonyl-CoA/ethylmalonyl-CoA epimerase: mce.
14) (R)-Methylmalonyl-CoA <=> Succinyl-CoA (R00833, EC 5.4.99.2). Catalysed by methylmalonyl-CoA mutase: scpA (K3557_05510).

[Pentose phosphate pathway, non-oxidative phase, fructose-6P => ribose-5P (module M00007, complete in this genome)]
1) D-Fructose 6-phosphate + D-Glyceraldehyde 3-phosphate <=> D-Erythrose 4-phosphate + D-Xylulose 5-phosphate (R01067, EC 2.2.1.1). Catalysed by transketolase: tkt (K3557_08085).
2) D-Erythrose 4-phosphate + D-Fructose 6-phosphate <=> Sedoheptulose 7-phosphate + D-Glyceraldehyde 3-phosphate. Sedoheptulose 7-phosphate + D-Glyceraldehyde 3-phosphate <=> D-Erythrose 4-phosphate + D-Fructose 6-phosphate (R08575, EC 2.2.1.2). Catalysed by transaldolase: fsa (K3557_03095).
3) Sedoheptulose 7-phosphate + D-Glyceraldehyde 3-phosphate <=> D-Ribose 5-phosphate + D-Xylulose 5-phosphate (R01641, EC 2.2.1.1). Catalysed by transketolase: tkt.
4) D-Xylulose 5-phosphate <=> D-Ribulose 5-phosphate. D-Ribulose 5-phosphate <=> D-Xylulose 5-phosphate (R01529, EC 5.1.3.1). Catalysed by ribulose-phosphate 3-epimerase: rpe (K3557_13945).
5) D-Ribulose 5-phosphate <=> D-Ribose 5-phosphate. D-Ribose 5-phosphate <=> D-Ribulose 5-phosphate (R01056, EC 5.3.1.6). Catalysed by ribose 5-phosphate isomerase A: rpiA (K3557_04785).

[Denitrification, nitrate => nitrogen (module M00529, complete in this genome)]
1) Nitrate <=> Nitrite. Nitrite + Acceptor + H2O <=> Nitrate + Reduced acceptor (R00798, EC 1.7.99.-). Catalysed by assimilatory nitrate reductase catalytic subunit: K3557_14840; nitrate reductase (cytochrome): napA (K3557_19835); nitrate reductase (cytochrome), electron transfer subunit: K3557_19840.
  Alternative to step 1: Nitrate => Nitrite. 2 Ferrocytochrome + Nitrate <=> 2 Ferricytochrome + Nitrite + H2O (R03071, EC 1.9.6.1). Catalysed by nitrate reductase (cytochrome): napA.
2) Nitrite <=> Nitric oxide. Nitric oxide + H2O + Ferricytochrome c <=> Nitrite + Ferrocytochrome c + H+ (R00783, EC 1.7.2.1). Catalysed by nitrite reductase (NO-forming): nirK (K3557_19200). Alternatively: Nitric oxide + H2O + Oxidized azurin <=> Nitrite + Reduced azurin + H+ (R00785, EC 1.7.2.1). Catalysed by nitrite reductase (NO-forming): nirK.
3) Nitric oxide <=> Nitrous oxide. 2 Nitric oxide + 2 Ferrocytochrome c + 2 H+ <=> Nitrous oxide + 2 Ferricytochrome c + H2O (R00294, EC 1.7.2.5). Catalysed by nitric oxide reductase subunit C: K3557_02760; nitric oxide reductase subunit B: K3557_02765.
4) Nitrous oxide <=> Nitrogen. Nitrogen + 2 Ferricytochrome c + H2O <=> Nitrous oxide + 2 Ferrocytochrome c + 2 H+ (R02804, EC 1.7.2.4). Catalysed by nitrous-oxide reductase: nosZ (K3557_02290).

[Entner-Doudoroff pathway, glucose-6P => glyceraldehyde-3P + pyruvate (module M00008, complete in this genome)]
1) beta-D-Glucose 6-phosphate <=> D-Glucono-1,5-lactone 6-phosphate. beta-D-Glucose 6-phosphate + NADP+ <=> D-Glucono-1,5-lactone 6-phosphate + NADPH + H+ (R02736, EC 1.1.1.363, 1.1.1.49). Catalysed by glucose-6-phosphate 1-dehydrogenase: zwf (K3557_08905), zwf (K3557_15730).
2) D-Glucono-1,5-lactone 6-phosphate <=> 6-Phospho-D-gluconate. D-Glucono-1,5-lactone 6-phosphate + H2O <=> 6-Phospho-D-gluconate (R02035, EC 3.1.1.31). Catalysed by 6-phosphogluconolactonase: pgl (K3557_08900).
3) 6-Phospho-D-gluconate <=> 2-Dehydro-3-deoxy-6-phospho-D-gluconate. 6-Phospho-D-gluconate <=> 2-Dehydro-3-deoxy-6-phospho-D-gluconate + H2O (R02036, EC 4.2.1.12). Catalysed by phosphogluconate dehydratase: edd (K3557_15735).
4) 2-Dehydro-3-deoxy-6-phospho-D-gluconate <=> D-Glyceraldehyde 3-phosphate + Pyruvate (R05605, EC 4.1.2.14). Catalysed by 2-dehydro-3-deoxyphosphogluconate aldolase / (4S)-4-hydroxy-2-oxoglutarate aldolase: eda (K3557_15740).

[Ectoine degradation, ectoine => aspartate (module M00919, complete in this genome)]
1) Ectoine <=> N(alpha)-Acetyl-L-2,4-diaminobutyrate. Ectoine + H2O <=> N(alpha)-Acetyl-L-2,4-diaminobutyrate (R09800, EC 3.5.4.44). Catalysed by ectoine hydrolase: doeA (K3557_02665).
2) N(alpha)-Acetyl-L-2,4-diaminobutyrate <=> L-2,4-Diaminobutanoate. N(alpha)-Acetyl-L-2,4-diaminobutyrate + H2O <=> L-2,4-Diaminobutanoate + Acetate (R09801, EC 3.5.1.125). Catalysed by N2-acetyl-L-2,4-diaminobutanoate deacetylase: doeB (K3557_02670).
3) L-2,4-Diaminobutanoate <=> L-Aspartate 4-semialdehyde. L-Glutamate + L-Aspartate 4-semialdehyde <=> 2-Oxoglutarate + L-2,4-Diaminobutanoate (R06977, EC 2.6.1.76). Catalysed by L-2,4-diaminobutyrate transaminase: K3557_02685.
4) L-Aspartate 4-semialdehyde <=> L-Aspartate. L-Aspartate 4-semialdehyde + NAD+ + H2O <=> L-Aspartate + NADH + H+ (R09805, EC 1.2.1.-). Catalysed by aspartate-semialdehyde dehydrogenase: K3557_02680.

[Dimethylsulfoniopropionate (DMSP) degradation, demethylation pathway, DMSP => methanethiol (module M00990, complete in this genome)]
1) S,S-Dimethyl-beta-propiothetin <=> 3-(Methylthio)propanoate. S,S-Dimethyl-beta-propiothetin + Tetrahydrofolate <=> 3-(Methylthio)propanoate + 5-Methyltetrahydrofolate (R10333, EC 2.1.1.269). Catalysed by dimethylsulfoniopropionate demethylase: K3557_07165.
2) 3-(Methylthio)propanoate <=> 3-(Methylthio)propanoyl-CoA. ATP + 3-(Methylthio)propanoate + CoA <=> AMP + Diphosphate + 3-(Methylthio)propanoyl-CoA (R10820, EC 6.2.1.44). Catalysed by 3-(methylthio)propionyl---CoA ligase: K3557_10035.
3) 3-(Methylthio)propanoyl-CoA <=> 3-(Methylthio)acryloyl-CoA. 3-(Methylthio)propanoyl-CoA + Acceptor <=> 3-(Methylthio)acryloyl-CoA + Reduced acceptor (R11130, EC 1.3.99.41). Catalysed by 3-(methylsulfanyl)propanoyl-CoA dehydrogenase: K3557_03650, K3557_09985, K3557_14560.
4) 3-(Methylthio)acryloyl-CoA <=> Methanethiol + Acetaldehyde. 3-(Methylthio)acryloyl-CoA + 2 H2O <=> Acetaldehyde + Methanethiol + CoA + CO2 (R10936, EC 4.2.1.155). Catalysed by (methylthio)acryloyl-CoA hydratase: dmdD (K3557_03655).

[Assimilatory nitrate reduction, nitrate => ammonia (module M00531, complete in this genome)]
1) Nitrate <=> Nitrite. Reaction R00798 (K3557_14840, napA, K3557_19840), as in step 1 of module M00529.
2) Nitrite <=> Ammonia. Ammonia + 3 NAD+ + 2 H2O <=> Nitrite + 3 NADH + 3 H+ (R00787, EC 1.7.1.4). Catalysed by nitrite reductase [NAD(P)H] small subunit: nirD (K3557_14835); nitrite reductase [NAD(P)H] large subunit: nirB (K3557_14830). Alternatively: Ammonia + 3 NADP+ + 2 H2O <=> Nitrite + 3 NADPH + 3 H+ (R00789, EC 1.7.1.4). Catalysed by nitrite reductase [NAD(P)H] small subunit: nirD; nitrite reductase [NAD(P)H] large subunit: nirB.

[CAM (Crassulacean acid metabolism), light (module M00169, complete in this genome)]
1) (S)-Malate <=> Pyruvate + CO2. (S)-Malate + NADP+ <=> Pyruvate + CO2 + NADPH + H+ (R00216, EC 1.1.1.40). Catalysed by malate dehydrogenase (oxaloacetate-decarboxylating)(NADP+): K3557_10075, K3557_18845.
2) Pyruvate <=> Phosphoenolpyruvate. ATP + Pyruvate + Orthophosphate <=> AMP + Phosphoenolpyruvate + Diphosphate (R00206, EC 2.7.9.1). Catalysed by pyruvate, orthophosphate dikinase: K3557_03490.

[3-Hydroxypropionate bi-cycle (module M00376, partly present)]
1) Acetyl-CoA <=> Malonyl-CoA. ATP + Acetyl-CoA + HCO3- <=> ADP + Orthophosphate + Malonyl-CoA (R00742, EC 6.4.1.2). Catalysed by acetyl-CoA carboxylase, biotin carboxylase subunit: accC (K3557_09720); acetyl-CoA carboxylase carboxyl transferase subunit alpha: K3557_01870; acetyl-CoA carboxylase carboxyl transferase subunit beta: accD (K3557_20120); acetyl-CoA carboxylase biotin carboxyl carrier protein: accB (K3557_09715).
2) Malonyl-CoA <=> 3-Oxopropanoate. Reaction R00740. No gene is listed for this step.
3) 3-Oxopropanoate <=> 3-Hydroxypropanoate. Reaction R09289. No gene is listed for this step.
4) 3-Hydroxypropanoate <=> 3-Hydroxypropionyl-CoA. Reaction R09286. No gene is listed for this step.
5) 3-Hydroxypropionyl-CoA <=> Propenoyl-CoA. 3-Hydroxypropionyl-CoA <=> Propenoyl-CoA + H2O (R03045, EC 4.2.1.17). Catalysed by 3-hydroxyacyl-CoA dehydrogenase / enoyl-CoA hydratase / 3-hydroxybutyryl-CoA epimerase: K3557_10015.
6) Propenoyl-CoA <=> Propanoyl-CoA. Propanoyl-CoA + NADP+ <=> Propenoyl-CoA + NADPH + H+ (R00919, EC 1.3.1.-). Catalysed by acrylyl-CoA reductase (NADPH): acuI (K3557_07170).
7) Propanoyl-CoA <=> (S)-Methylmalonyl-CoA. Reaction R01859 (K3557_05490, K3557_05450), as in step 12 of module M00373.
8) (S)-Methylmalonyl-CoA <=> (R)-Methylmalonyl-CoA. Reaction R02765 (mce), as in step 13 of module M00373.
9) (R)-Methylmalonyl-CoA <=> Succinyl-CoA. Reaction R00833 (scpA), as in step 14 of module M00373.
10) Succinyl-CoA <=> Succinate. Reaction R00406. No gene is listed for this step.
11) Succinate <=> Fumarate. Quinone + Succinate <=> Hydroquinone + Fumarate (R02164, EC 1.3.5.1). Catalysed by succinate dehydrogenase flavoprotein subunit: sdhA (K3557_14205); succinate dehydrogenase iron-sulfur subunit: K3557_14195; succinate dehydrogenase cytochrome b subunit: sdhC (K3557_14215); succinate dehydrogenase membrane anchor subunit: sdhD (K3557_14210).
12) Fumarate <=> (S)-Malate. (S)-Malate <=> Fumarate + H2O (R01082, EC 4.2.1.2). Catalysed by fumarate hydratase, class II: fumC (K3557_07125).
13) (S)-Malate <=> L-Malyl-CoA. Reaction R00406. No gene is listed for this step.
14) L-Malyl-CoA <=> Acetyl-CoA + Glyoxylate. Reaction R00473 (K3557_01895), as in step 10 of module M00373.
15) From the product of step 6: Propanoyl-CoA <=> L-erythro-3-Methylmalyl-CoA. Reaction R00934 (K3557_01895), as in step 9 of module M00373.
16) L-erythro-3-Methylmalyl-CoA <=> 2-Methylfumaryl-CoA. Reaction R05076 (K3557_14260), as in step 8 of module M00373.
17) 2-Methylfumaryl-CoA <=> 3-Methylfumaryl-CoA. Reaction R09283. No gene is listed for this step.
18) 3-Methylfumaryl-CoA <=> (3S)-Citramalyl-CoA. 3-Methylfumaryl-CoA + H2O <=> (3S)-Citramalyl-CoA (R09282, EC 4.2.1.153). Catalysed by 3-methylfumaryl-CoA hydratase: K3557_15845.
19) (3S)-Citramalyl-CoA <=> Acetyl-CoA + Pyruvate (R00237, EC 4.1.3.25). Catalysed by malyl-CoA/(S)-citramalyl-CoA lyase: K3557_01895.

[Reductive pentose phosphate cycle (Calvin cycle) (module M00165, partly present)]
1) CO2 + D-Ribulose 1,5-bisphosphate <=> 3-Phospho-D-glycerate. Reaction R00024. No gene is listed for this step.
2) 3-Phospho-D-glycerate <=> 3-Phospho-D-glyceroyl phosphate. ATP + 3-Phospho-D-glycerate <=> ADP + 3-Phospho-D-glyceroyl phosphate (R01512, EC 2.7.2.3). Catalysed by phosphoglycerate kinase: K3557_07870.
3) 3-Phospho-D-glyceroyl phosphate <=> D-Glyceraldehyde 3-phosphate. D-Glyceraldehyde 3-phosphate + Orthophosphate + NAD+ <=> 3-Phospho-D-glyceroyl phosphate + NADH + H+ (R01061, EC 1.2.1.12). Catalysed by glyceraldehyde 3-phosphate dehydrogenase (phosphorylating): K3557_02970, gap (K3557_08070), gap (K3557_13910).
4) D-Glyceraldehyde 3-phosphate <=> Glycerone phosphate (R01015, EC 5.3.1.1). Catalysed by triosephosphate isomerase (TIM): tpiA (K3557_10940).
5) D-Glyceraldehyde 3-phosphate + Glycerone phosphate <=> D-Fructose 1,6-bisphosphate. D-Fructose 1,6-bisphosphate <=> Glycerone phosphate + D-Glyceraldehyde 3-phosphate (R01068, EC 4.1.2.13). Catalysed by fructose-bisphosphate aldolase, class I: K3557_04700.
6) D-Fructose 1,6-bisphosphate <=> D-Fructose 6-phosphate. D-Fructose 1,6-bisphosphate + H2O <=> D-Fructose 6-phosphate + Orthophosphate (R00762, EC 3.1.3.11). Catalysed by fructose-1,6-bisphosphatase II / sedoheptulose-1,7-bisphosphatase: glpX (K3557_12500).
7) D-Fructose 6-phosphate + D-Glyceraldehyde 3-phosphate <=> D-Erythrose 4-phosphate + D-Xylulose 5-phosphate. Reaction R01067 (tkt), as in step 1 of module M00007.
8) D-Erythrose 4-phosphate + Glycerone phosphate <=> Sedoheptulose 1,7-bisphosphate. Sedoheptulose 1,7-bisphosphate <=> Glycerone phosphate + D-Erythrose 4-phosphate (R01829, EC 4.1.2.13). Catalysed by fructose-bisphosphate aldolase, class I: K3557_04700.
9) From the product of step 7: D-Erythrose 4-phosphate + D-Fructose 6-phosphate <=> Sedoheptulose 7-phosphate + D-Glyceraldehyde 3-phosphate. Reaction R08575 (fsa), as in step 2 of module M00007.
10) From the product of step 8: Sedoheptulose 1,7-bisphosphate <=> Sedoheptulose 7-phosphate. Sedoheptulose 1,7-bisphosphate + H2O <=> Sedoheptulose 7-phosphate + Orthophosphate (R01845, EC 3.1.3.11, 3.1.3.37). Catalysed by fructose-1,6-bisphosphatase II / sedoheptulose-1,7-bisphosphatase: glpX.
11) Sedoheptulose 7-phosphate + D-Glyceraldehyde 3-phosphate <=> D-Ribose 5-phosphate + D-Xylulose 5-phosphate. Reaction R01641 (tkt), as in step 3 of module M00007.
12) D-Ribose 5-phosphate <=> D-Ribulose 5-phosphate. Reaction R01056 (rpiA), as in step 5 of module M00007.
13) From the product of step 11: D-Xylulose 5-phosphate <=> D-Ribulose 5-phosphate. Reaction R01529 (rpe), as in step 4 of module M00007.
14) D-Ribulose 5-phosphate <=> D-Ribulose 1,5-bisphosphate. Reaction R01523. No gene is listed for this step.

[Methylaspartate cycle (module M00740, partly present)]
1) Oxaloacetate + Acetyl-CoA <=> Citrate. Citrate + CoA <=> Acetyl-CoA + H2O + Oxaloacetate (R00351, EC 2.3.3.1). Catalysed by citrate synthase: K3557_08190.
2) Citrate <=> cis-Aconitate. Citrate <=> cis-Aconitate + H2O (R01325, EC 4.2.1.3). Catalysed by aconitate hydratase A / 2-methylisocitrate dehydratase: acnA (K3557_07505).
3) cis-Aconitate <=> Isocitrate. Isocitrate <=> cis-Aconitate + H2O (R01900, EC 4.2.1.3). Catalysed by aconitate hydratase A / 2-methylisocitrate dehydratase: acnA.
4) Isocitrate <=> Oxalosuccinate. Isocitrate + NADP+ <=> Oxalosuccinate + NADPH + H+ (R01899, EC 1.1.1.42). Catalysed by isocitrate dehydrogenase: K3557_13115.
5) Oxalosuccinate <=> 2-Oxoglutarate. Oxalosuccinate <=> 2-Oxoglutarate + CO2 (R00268, EC 1.1.1.42). Catalysed by isocitrate dehydrogenase: K3557_13115.
6) 2-Oxoglutarate <=> L-Glutamate. L-Glutamate + NADP+ + H2O <=> 2-Oxoglutarate + Ammonia + NADPH + H+ (R00248, EC 1.4.1.13, 1.4.1.3). Catalysed by glutamate dehydrogenase (NAD(P)+): K3557_12435; glutamate synthase (NADPH) large chain: gltB (K3557_18520); glutamate synthase (NADPH) small chain: K3557_18530.
7) L-Glutamate <=> L-threo-3-Methylaspartate. Reaction R00262. No gene is listed for this step.
8) L-threo-3-Methylaspartate <=> Mesaconate. Reaction R03696. No gene is listed for this step.
9) Mesaconate <=> 2-Methylfumaryl-CoA. Reaction R10904. No gene is listed for this step.
10) 2-Methylfumaryl-CoA <=> L-erythro-3-Methylmalyl-CoA. Reaction R05076 (K3557_14260), as in step 8 of module M00373.
11) L-erythro-3-Methylmalyl-CoA <=> Glyoxylate. Reaction R00934 (K3557_01895), as in step 9 of module M00373.
12) Glyoxylate + Acetyl-CoA <=> L-Malyl-CoA. Reaction R00473 (K3557_01895), as in step 10 of module M00373.
13) L-Malyl-CoA <=> (S)-Malate. Reaction R10612 (K3557_14275), as in step 11 of module M00373.
14) (S)-Malate <=> Oxaloacetate. (S)-Malate + NAD+ <=> Oxaloacetate + NADH + H+ (R00342, EC 1.1.1.37). Catalysed by malate dehydrogenase: mdh (K3557_14290).

[Pentose phosphate pathway (Pentose phosphate cycle) (module M00004, partly present)]
1) beta-D-Glucose 6-phosphate <=> D-Glucono-1,5-lactone 6-phosphate. Reaction R02736 (zwf), as in step 1 of module M00008. Alternatively: beta-D-Glucose 6-phosphate + NAD+ <=> D-Glucono-1,5-lactone 6-phosphate + NADH + H+ (R10907, EC 1.1.1.363). Catalysed by glucose-6-phosphate 1-dehydrogenase: zwf.
2) D-Glucono-1,5-lactone 6-phosphate <=> 6-Phospho-D-gluconate. Reaction R02035 (pgl), as in step 2 of module M00008.
3) 6-Phospho-D-gluconate <=> D-Ribulose 5-phosphate. Reaction R01528 or R10221. No gene is listed for this step.
4) D-Ribulose 5-phosphate <=> D-Xylulose 5-phosphate. Reaction R01529 (rpe), as in step 4 of module M00007.
5) From the product of step 3: D-Ribulose 5-phosphate <=> D-Ribose 5-phosphate. Reaction R01056 (rpiA), as in step 5 of module M00007.
6) D-Ribose 5-phosphate + D-Xylulose 5-phosphate <=> Sedoheptulose 7-phosphate + D-Glyceraldehyde 3-phosphate. Reaction R01641 (tkt), as in step 3 of module M00007.
7) Sedoheptulose 7-phosphate + D-Glyceraldehyde 3-phosphate <=> D-Erythrose 4-phosphate + D-Fructose 6-phosphate. Reaction R08575 (fsa), as in step 2 of module M00007.
8) D-Erythrose 4-phosphate + D-Xylulose 5-phosphate <=> D-Fructose 6-phosphate + D-Glyceraldehyde 3-phosphate. Reaction R01067 (tkt), as in step 1 of module M00007.
9) D-Fructose 6-phosphate <=> alpha-D-Glucose 6-phosphate. alpha-D-Glucose 6-phosphate <=> D-Fructose 6-phosphate (R13199, EC 5.3.1.9). Catalysed by glucose-6-phosphate isomerase: pgi (K3557_08895).
10) alpha-D-Glucose 6-phosphate <=> beta-D-Glucose 6-phosphate (R02739, EC 5.3.1.9). Catalysed by glucose-6-phosphate isomerase: pgi.

[Reductive citrate cycle (Arnon-Buchanan cycle) (module M00173, partly present)]
1) Acetyl-CoA <=> Pyruvate. Reaction R01196 or R10866. No gene is listed for this step.
2) Pyruvate <=> Phosphoenolpyruvate. Reaction R00206 (K3557_03490), as in step 2 of module M00169.
3) Phosphoenolpyruvate <=> Oxaloacetate. Reaction R00345. No gene is listed for this step.
  Alternative to steps 2-3: Pyruvate <=> Oxaloacetate. ATP + Pyruvate + HCO3- <=> ADP + Orthophosphate + Oxaloacetate (R00344, EC 6.4.1.1). Catalysed by pyruvate carboxylase: K3557_11910.
4) Oxaloacetate <=> (S)-Malate. Reaction R00342 (mdh), as in step 14 of module M00740.
5) (S)-Malate <=> Fumarate. Reaction R01082 (fumC), as in step 12 of module M00376.
6) Fumarate <=> Succinate. Reaction R02164 (sdhA, K3557_14195, sdhC, sdhD), as in step 11 of module M00376.
7) Succinate <=> Succinyl-CoA. ATP + Succinate + CoA <=> ADP + Orthophosphate + Succinyl-CoA (R00405, EC 6.2.1.5). Catalysed by succinyl-CoA synthetase alpha subunit: sucD (K3557_14310); succinyl-CoA synthetase beta subunit: sucC (K3557_14295).
8) Succinyl-CoA <=> 2-Oxoglutarate. Reaction R01197. No gene is listed for this step.
9) 2-Oxoglutarate <=> Isocitrate. Isocitrate + NADP+ <=> 2-Oxoglutarate + CO2 + NADPH + H+ (R00267, EC 1.1.1.42). Catalysed by isocitrate dehydrogenase: K3557_13115.
10) Isocitrate <=> cis-Aconitate. Reaction R01900 (acnA), as in step 3 of module M00740.
11) cis-Aconitate <=> Citrate. Reaction R01325 (acnA), as in step 2 of module M00740.
12) Citrate <=> (3S)-Citryl-CoA. Reaction R01322. No gene is listed for this step.
13) (3S)-Citryl-CoA <=> Oxaloacetate + Acetyl-CoA. Reaction R00354. No gene is listed for this step.

[Phenylacetate degradation, phenylaxetate => acetyl-CoA/succinyl-CoA (module M00878, partly present)]
1) Phenylacetic acid <=> Phenylacetyl-CoA. ATP + Phenylacetic acid + CoA <=> AMP + Diphosphate + Phenylacetyl-CoA (R02539, EC 6.2.1.30). Catalysed by phenylacetate-CoA ligase: paaF (K3557_00885).
2) Phenylacetyl-CoA <=> 2-(1,2-Epoxy-1,2-dihydrophenyl)acetyl-CoA. Phenylacetyl-CoA + Oxygen + NADPH + H+ <=> 2-(1,2-Epoxy-1,2-dihydrophenyl)acetyl-CoA + H2O + NADP+ (R09838, EC 1.14.13.149). Catalysed by ring-1,2-phenylacetyl-CoA epoxidase subunit PaaA: paaA (K3557_14025), K3557_14050; ring-1,2-phenylacetyl-CoA epoxidase subunit PaaB: paaB (K3557_14030); ring-1,2-phenylacetyl-CoA epoxidase subunit PaaC: paaC (K3557_14035); ring-1,2-phenylacetyl-CoA epoxidase subunit PaaD: paaJ (K3557_14040); ring-1,2-phenylacetyl-CoA epoxidase subunit PaaE: K3557_14045.
3) 2-(1,2-Epoxy-1,2-dihydrophenyl)acetyl-CoA <=> 2-Oxepin-2(3H)-ylideneacetyl-CoA (R09837, EC 5.3.3.18). Catalysed by 2-(1,2-epoxy-1,2-dihydrophenyl)acetyl-CoA isomerase: paaG (K3557_00875), K3557_08180.
4) 2-Oxepin-2(3H)-ylideneacetyl-CoA <=> 3-Oxo-5,6-dehydrosuberyl-CoA semialdehyde. 2-Oxepin-2(3H)-ylideneacetyl-CoA + H2O <=> 3-Oxo-5,6-dehydrosuberyl-CoA semialdehyde (R09836, EC 3.3.2.12). Catalysed by oxepin-CoA hydrolase / 3-oxo-5,6-dehydrosuberyl-CoA semialdehyde dehydrogenase: paaZ (K3557_00870).
5) 3-Oxo-5,6-dehydrosuberyl-CoA semialdehyde <=> 3-Oxo-5,6-dehydrosuberyl-CoA. 3-Oxo-5,6-dehydrosuberyl-CoA semialdehyde + NADP+ + H2O <=> 3-Oxo-5,6-dehydrosuberyl-CoA + NADPH + H+ (R09820, EC 1.2.1.91). Catalysed by oxepin-CoA hydrolase / 3-oxo-5,6-dehydrosuberyl-CoA semialdehyde dehydrogenase: paaZ.
6) 3-Oxo-5,6-dehydrosuberyl-CoA <=> 5-Carboxy-2-pentenoyl-CoA. 3-Oxo-5,6-dehydrosuberyl-CoA + CoA <=> 5-Carboxy-2-pentenoyl-CoA + Acetyl-CoA (R09839, EC 2.3.1.223). Catalysed by 2-(1,2-epoxy-1,2-dihydrophenyl)acetyl-CoA isomerase: paaG, K3557_08180.
7) 5-Carboxy-2-pentenoyl-CoA <=> (3S)-3-Hydroxyadipyl-CoA. 5-Carboxy-2-pentenoyl-CoA + H2O <=> (3S)-3-Hydroxyadipyl-CoA (R06942, EC 4.2.1.17). Catalysed by 3-hydroxyacyl-CoA dehydrogenase / enoyl-CoA hydratase / 3-hydroxybutyryl-CoA epimerase: K3557_10015.
8) (3S)-3-Hydroxyadipyl-CoA <=> 3-Oxoadipyl-CoA. (3S)-3-Hydroxyadipyl-CoA + NAD+ <=> 3-Oxoadipyl-CoA + NADH + H+ (R06941, EC 1.1.1.157, 1.1.1.35). Catalysed by 3-hydroxybutyryl-CoA dehydrogenase: K3557_16915; 3-hydroxyacyl-CoA dehydrogenase / enoyl-CoA hydratase / 3-hydroxybutyryl-CoA epimerase: K3557_10015.
9) 3-Oxoadipyl-CoA <=> Succinyl-CoA. Succinyl-CoA + Acetyl-CoA <=> CoA + 3-Oxoadipyl-CoA (R00829, EC 2.3.1.16, 2.3.1.174). Catalysed by acetyl-CoA acyltransferase: K3557_00410; 3-oxoadipyl-CoA thiolase: pcaF (K3557_14020).

[Formaldehyde assimilation, serine pathway (module M00346, partly present)]
1) Glycine <=> L-Serine. 5,10-Methylenetetrahydrofolate + Glycine + H2O <=> Tetrahydrofolate + L-Serine (R00945, EC 2.1.2.1). Catalysed by glycine hydroxymethyltransferase: K3557_10105.
2) L-Serine <=> Hydroxypyruvate. L-Serine + Glyoxylate <=> Hydroxypyruvate + Glycine (R00588, EC 2.6.1.45). Catalysed by alanine-glyoxylate transaminase / serine-glyoxylate transaminase / serine-pyruvate transaminase: K3557_04665.
3) Hydroxypyruvate <=> D-Glycerate. D-Glycerate + NAD+ <=> Hydroxypyruvate + NADH + H+ (R01388, EC 1.1.1.26, 1.1.1.81). Catalysed by glyoxylate reductase: K3557_13105; glyoxylate/hydroxypyruvate reductase: K3557_01000, K3557_03000.
4) D-Glycerate <=> 2-Phospho-D-glycerate. Reaction R08572. No gene is listed for this step.
5) 2-Phospho-D-glycerate <=> Phosphoenolpyruvate. 2-Phospho-D-glycerate <=> Phosphoenolpyruvate + H2O (R00658, EC 4.2.1.11). Catalysed by enolase 1/2/3: eno (K3557_06360).
6) Phosphoenolpyruvate <=> Oxaloacetate. Reaction R00345. No gene is listed for this step.
7) Oxaloacetate <=> (S)-Malate. Reaction R00342 (mdh), as in step 14 of module M00740.
8) (S)-Malate <=> L-Malyl-CoA. Reaction R01256. No gene is listed for this step.
9) L-Malyl-CoA <=> Glyoxylate. Reaction R00473 (K3557_01895), as in step 10 of module M00373.
10) Glyoxylate <=> Glycine. Reaction R00588 (K3557_04665), as in step 2 of module M00346.

[Catechol ortho-cleavage, catechol => 3-oxoadipate (module M00568, partly present)]
1) Catechol <=> cis,cis-Muconate. Reaction R00817. No gene is listed for this step.
2) cis,cis-Muconate <=> (S)-5-Oxo-2,5-dihydrofuran-2-acetate (R06989, EC 5.5.1.1). Catalysed by muconate cycloisomerase: K3557_12850.
3) (S)-5-Oxo-2,5-dihydrofuran-2-acetate <=> 2-Oxo-2,3-dihydrofuran-5-acetate. Reaction R06990. No gene is listed for this step.
4) 2-Oxo-2,3-dihydrofuran-5-acetate <=> 3-Oxoadipate. 2-Oxo-2,3-dihydrofuran-5-acetate + H2O <=> 3-Oxoadipate (R02991, EC 3.1.1.24). Catalysed by 3-oxoadipate enol-lactonase: K3557_13630, pcaD (K3557_15455).

[Further reactions]
  Crotonoyl-CoA <=> (S)-3-Hydroxybutanoyl-CoA. (S)-3-Hydroxybutanoyl-CoA <=> Crotonoyl-CoA + H2O (R03026, EC 4.2.1.17). Catalysed by 3-hydroxyacyl-CoA dehydrogenase / enoyl-CoA hydratase / 3-hydroxybutyryl-CoA epimerase: K3557_10015.
  (S)-3-Hydroxybutanoyl-CoA <=> Acetoacetyl-CoA. (S)-3-Hydroxybutanoyl-CoA + NAD+ <=> Acetoacetyl-CoA + NADH + H+ (R01975, EC 1.1.1.35). Catalysed by 3-hydroxyacyl-CoA dehydrogenase / enoyl-CoA hydratase / 3-hydroxybutyryl-CoA epimerase: K3557_10015; 3-hydroxyacyl-CoA dehydrogenase: K3557_00405, K3557_13950.
  2-Hydroxymuconate <=> gamma-Oxalocrotonate (R03966, EC 5.3.2.6). Catalysed by 4-oxalocrotonate tautomerase: K3557_00635.
  2-Hydroxy-5-methyl-cis,cis-muconate <=> 2-Oxo-5-methyl-cis-muconate (R05389, EC 5.3.2.6). Catalysed by 4-oxalocrotonate tautomerase: K3557_00635.
  5-Oxopentanoate <=> Glutarate. 5-Oxopentanoate + NAD+ + H2O <=> Glutarate + NADH + H+ (R02401, EC 1.2.1.20). Catalysed by succinate-semialdehyde dehydrogenase / glutarate-semialdehyde dehydrogenase: K3557_01800, K3557_16195.
  Glutarate <=> Glutaryl-CoA. Glutarate + Succinyl-CoA <=> Glutaryl-CoA + Succinate (R13035, EC 2.8.3.-). Catalysed by glutaryl-CoA transferase: K3557_15700.
  Glutaryl-CoA <=> Crotonoyl-CoA. Glutaryl-CoA + Electron-transferring flavoprotein <=> Crotonoyl-CoA + Reduced electron-transferring flavoprotein + CO2 (R02488, EC 1.3.8.6). Catalysed by glutaryl-CoA dehydrogenase: K3557_08580.
  L-Lysine <=> D-Lysine (R00460, EC 5.1.1.10). Catalysed by amino-acid racemase: K3557_17240.
  trans-Cinnamate <=> cis-3-(3-Carboxyethenyl)-3,5-cyclohexadiene-1,2-diol. trans-Cinnamate + Oxygen + NADH + H+ <=> cis-3-(3-Carboxyethenyl)-3,5-cyclohexadiene-1,2-diol + NAD+ (R06783, EC 1.14.12.19). Catalysed by 3-phenylpropionate/trans-cinnamate dioxygenase ferredoxin reductase component: K3557_15975; 3-phenylpropionate/trans-cinnamate dioxygenase ferredoxin component: K3557_10145.
  trans-3-Hydroxycinnamate <=> trans-2,3-Dihydroxycinnamate. trans-3-Hydroxycinnamate + Oxygen + NADH + H+ <=> trans-2,3-Dihydroxycinnamate + H2O + NAD+ (R06787, EC 1.14.13.127). Catalysed by 3-(3-hydroxy-phenyl)propionate hydroxylase: K3557_17365.
  Acetyl phosphate <=> Acetyl-CoA. Acetyl-CoA + Orthophosphate <=> CoA + Acetyl phosphate (R00230, EC 2.3.1.8). Catalysed by phosphate acetyltransferase: pta (K3557_15790).
  Acetate <=> Acetyl-CoA. ATP + Acetate + CoA <=> AMP + Diphosphate + Acetyl-CoA (R00235, EC 6.2.1.1). Catalysed by acetyl-CoA synthetase: acs (K3557_09490), K3557_11460.
  Formate + Tetrahydrofolate <=> 10-Formyltetrahydrofolate. Tetrahydrofolate + Formate + ATP <=> ADP + Orthophosphate + 10-Formyltetrahydrofolate (R00943, EC 6.3.4.3). Catalysed by formate--tetrahydrofolate ligase: K3557_03205.
  10-Formyltetrahydrofolate <=> 5,10-Methenyltetrahydrofolate. 5,10-Methenyltetrahydrofolate + H2O <=> 10-Formyltetrahydrofolate + H+ (R01655, EC 3.5.4.9). Catalysed by methylenetetrahydrofolate dehydrogenase (NADP+) / methenyltetrahydrofolate cyclohydrolase: folD (K3557_03215).
  5,10-Methenyltetrahydrofolate <=> 5,10-Methylenetetrahydrofolate. 5,10-Methylenetetrahydrofolate + NADP+ <=> 5,10-Methenyltetrahydrofolate + NADPH (R01220, EC 1.5.1.5). Catalysed by methylenetetrahydrofolate dehydrogenase (NADP+) / methenyltetrahydrofolate cyclohydrolase: folD.
  5,10-Methylenetetrahydrofolate <=> 5-Methyltetrahydrofolate. 5-Methyltetrahydrofolate + NAD+ <=> 5,10-Methylenetetrahydrofolate + NADH + H+ (R07168, EC 1.5.1.54). Catalysed by methylenetetrahydrofolate reductase (NADH): metF (K3557_06020), K3557_08395.
  Maleic acid <=> Fumarate (R01087, EC 5.2.1.1). Catalysed by maleate isomerase: K3557_00795, eutA (K3557_02650), K3557_16375.
  (2R)-3-Sulfolactate <=> 3-Sulfopyruvate. (2R)-3-Sulfolactate + NAD+ <=> 3-Sulfopyruvate + NADH + H+ (R07136, EC 1.1.1.37). Catalysed by malate dehydrogenase: mdh.
  D-Galactonate <=> 2-Dehydro-3-deoxy-D-galactonate. D-Galactonate <=> 2-Dehydro-3-deoxy-D-galactonate + H2O (R03033, EC 4.2.1.6). Catalysed by galactonate dehydratase: K3557_15485.
  L-Aspartate <=> 4-Phospho-L-aspartate. ATP + L-Aspartate <=> ADP + 4-Phospho-L-aspartate (R00480, EC 2.7.2.4). Catalysed by aspartate kinase: K3557_10425.
  4-Phospho-L-aspartate <=> L-Aspartate 4-semialdehyde. L-Aspartate 4-semialdehyde + Orthophosphate + NADP+ <=> 4-Phospho-L-aspartate + NADPH + H+ (R02291, EC 1.2.1.11). Catalysed by aspartate-semialdehyde dehydrogenase: K3557_20250.
  Trimethylamine <=> 2-(Methylthio)ethanesulfonate. Trimethylamine + Coenzyme M <=> 2-(Methylthio)ethanesulfonate + Dimethylamine (R09124, EC 2.1.1.250). Catalysed by trimethylamine---corrinoid protein Co-methyltransferase: K3557_00840, K3557_02345, K3557_02430, K3557_08575, K3557_09195, K3557_12530.
  S,S-Dimethyl-beta-propiothetin <=> Dimethyl sulfide + Acrylic acid (R02574, EC 4.4.1.3). Catalysed by dimethylpropiothetin dethiomethylase: K3557_13810.
  3-Oxopropanoate <=> Acetyl-CoA. 3-Oxopropanoate + CoA + NAD+ <=> Acetyl-CoA + CO2 + NADH + H+ (R00705, EC 1.2.1.18, 1.2.1.27). Catalysed by malonate-semialdehyde dehydrogenase (acetylating) / methylmalonate-semialdehyde dehydrogenase: K3557_08045.
  3-Oxopropanoate <=> Acetyl-CoA. 3-Oxopropanoate + CoA + NADP+ <=> Acetyl-CoA + CO2 + NADPH + H+ (R00706, EC 1.2.1.18). Catalysed by malonate-semialdehyde dehydrogenase (acetylating) / methylmalonate-semialdehyde dehydrogenase: K3557_08045.
  Oxaloacetate <=> Phosphoenolpyruvate. ATP + Oxaloacetate <=> ADP + Phosphoenolpyruvate + CO2 (R00341, EC 4.1.1.49). Catalysed by phosphoenolpyruvate carboxykinase (ATP): K3557_16955.
  Sulfate <=> Adenylyl sulfate. ATP + Sulfate <=> Diphosphate + Adenylyl sulfate (R00529, EC 2.7.7.4). Catalysed by sulfate adenylyltransferase: K3557_04200.
  3'-Phosphoadenylyl sulfate <=> Sulfite. Thioredoxin + 3'-Phosphoadenylyl sulfate <=> Thioredoxin disulfide + Sulfite + Adenosine 3',5'-bisphosphate (R02021, EC 1.8.4.8). Catalysed by phosphoadenosine phosphosulfate reductase: K3557_10995.
  Sulfite <=> Hydrogen sulfide. Hydrogen sulfide + 3 NADP+ + 3 H2O <=> Sulfite + 3 NADPH + 3 H+ (R00858, EC 1.8.1.2). Catalysed by sulfite reductase (NADPH) hemoprotein beta-component: K3557_10990.
